Tyrosine Biosynthesis (PW327416)

Organism: Bacteroides salyersiae WAL 10018 = DSM 18765 = JCM 12988
Category: Metabolic
Propagated by homology from PW000806

Description
Tyrosine is one of the amino acid used in protein synthesis. The tyrosine biosynthesis pathways is connected with the chorismate biosynthesis pathway. Chorismate biosynthesis produce the chorismate, which can further be converted to prephenate by T-protein. Combined with cofactor, NAD, prephenate has been further converted to 4-Hydroxyphenylpyruvic acid by T-protein with generated NADH and carbon dioxide. Tyrosine aminotransferase catalyzes 4-Hydroxyphenylpyruvic acid to tyrosine, and also converts glutamic acid to oxoglutaric acid. Tyrosine will be further catalyzed into various molecules such as 2-iminoacetate, p-Cresol, 5'Deoxyadenosine and L-Methionine; or it will be exported from cell via the lysine exporter.